One subsystem of Model Exported from COBRA Toolbox (emilpaulitz/PCM), a genome-scale metabolic model of an organism or community that the file does not name: 5 reactions and 4 genes.

1. Gln synthetase, EC 6.3.1.2
   Adenosine 5-triphosphate + Glutamate + Ammonia + 1.55063 prot_G01458 => Adenosine 5-diphosphate + Orthophosphate + Glutamine + H+, proton  (chloroplast)
   Genes: ATws_4_5G35650

2. L-glutamate:ferredoxin oxidoreductase (transaminating), EC 1.4.7.1
   alpha-Ketoglutarate, 2-Oxoglutarate + Glutamine + 2 H+, proton + 2 Reduced ferredoxin + 0.30047 prot_G00581 => 2 Glutamate + 2 Oxidized ferredoxin  (chloroplast)
   Genes: ATws_4_2G39800

3. L-glutamate:ferredoxin oxidoreductase (transaminating), EC 1.4.7.1
   alpha-Ketoglutarate, 2-Oxoglutarate + Glutamine + 2 H+, proton + 2 Reduced ferredoxin + 0.298901 prot_G01234 => 2 Glutamate + 2 Oxidized ferredoxin  (chloroplast)
   Genes: ATws_4_5G13010

4. L-glutamate:ferredoxin oxidoreductase (transaminating), EC 1.4.7.1
   alpha-Ketoglutarate, 2-Oxoglutarate + Glutamine + 2 H+, proton + 2 Reduced ferredoxin + 0.409499 prot_G01415 => 2 Glutamate + 2 Oxidized ferredoxin  (chloroplast)
   Genes: ATws_4_5G52030

5. L-glutamate:NAD+ oxidoreductase (transaminating), EC 1.4.1.14
   NADH + alpha-Ketoglutarate, 2-Oxoglutarate + Glutamine + H+, proton + 0.801448 prot_G01415 => 2 Glutamate + NAD+  (chloroplast)
   Genes: ATws_4_5G52030

Subsystem: MetaCyc:Inorganic Nitrogen Assimilation